Lipopolysaccharide biosynthesis in Dorea sp. D27
Subsystem of 658665.0 (lanl/friendlyNets), a genome-scale metabolic model of Dorea sp. D27. It holds 4 reactions and 4 genes.
The model file names no subsystems; reactions are grouped by the subsystem or pathway that their identifiers have in BiGG, VMH, KEGG or MetaCyc, so a group may be only a fragment of its pathway.

reaction | equation | compartment | EC | gene rule | PMID
rxn03917_c0: D-glycero-beta-D-manno-heptose-7-phosphate aldose-ketose-isomerase | Sedoheptulose7-phosphate <-> D-Glycero-D-manno-heptose7-phosphate | cytosol | 5.3.1.28 | WP_049728974.1 | -
rxn06729_c0: (R)-3-Hydroxytetradecanoly-[acyl-carrier-protein]:UDP-N-acetyl-glucosamine 3-O-(3-hydroxytetradecanoyl)transferase | UDP-N-acetylglucosamine + H+ + HMA -> UDP-3-O-(beta-hydroxymyristoyl)-N-acetylglucosamine + ACP | cytosol | 2.3.1.129 | WP_049728982.1 or WP_006444189.1 | -
rxn16611_c0: D-glycero-alpha-D-manno-heptose 7-phosphate aldose-ketose-isomerase | Sedoheptulose7-phosphate <-> (5R)-5-[(1R)-1-hydroxy-2-(phosphonatooxy)ethyl]-alpha-D-lyxopyranose | cytosol | 5.3.1.28 | WP_049728974.1 | -
rxn16612_c0: ATP:D-glycero-alpha-D-manno-heptose 7-phosphate 1-phosphotransferase | ATP + (5R)-5-[(1R)-1-hydroxy-2-(phosphonatooxy)ethyl]-alpha-D-lyxopyranose -> (5R)-5-[(1R)-1-hydroxy-2-(phosphonatooxy)ethyl]-1-O-phosphonato-alpha-D-lyxopyranose + ADP + H+ | cytosol | 2.7.1.168 | WP_049728972.1 | -